One subsystem of filtered-Reactions.tbl (DriesClose/Validation-PaRMMoSaHN), a genome-scale metabolic model of an organism or community that the file does not name: 37 reactions and 6 genes.

reaction | equation | compartment | EC | gene rule | PMID
Butyryl-[acyl-carrier protein]:malonyl-CoA C-acyltransferase(decarboxylating, oxoacyl- and enoyl-reducing) | H+ + NADH + But-2-enoyl-[acyl-carrier protein] => NAD + Butyryl-ACP | cytosol | 2.3.1.86 | KMAKEL_15470 or KMAKEL_19540 | -
butyryl-[acyl-carrier protein]:malonyl-[acyl-carrier-protein] C-acyltransferase (decarboxylating) | H+ + Butyryl-ACP + Malonyl-acyl-carrierprotein- => CO2 + 3-Oxohexanoyl-[acp] + ACP | cytosol | 2.3.1.179, 2.3.1.41 | KMAKEL_15470 or KMAKEL_15480 or KMAKEL_19540 or KMAKEL_19550 or KMAKEL_19555 | -
Tetradecanoyl-[acyl-carrier protein]:malonyl-CoA C-acyltransferase(decarboxylating, oxoacyl- and enoyl-reducing) | H+ + NADH + (2E)-Tetradecenoyl-[acp] => NAD + Myristoyl-ACP | cytosol | 2.3.1.86 | KMAKEL_15470 or KMAKEL_19540 | -
Tetradecanoyl-[acyl-carrier protein]:malonyl-[acyl-carrier-protein] C-acyltransferase (decarboxylating) | H+ + Myristoyl-ACP + Malonyl-acyl-carrierprotein- => CO2 + 3-oxohexadecanoyl-acp + ACP | cytosol | 2.3.1.179, 2.3.1.41 | KMAKEL_15470 or KMAKEL_15480 or KMAKEL_19540 or KMAKEL_19550 or KMAKEL_19555 | -
Dodecanoyl-[acyl-carrier protein]:malonyl-CoA C-acyltransferase(decarboxylating, oxoacyl- and enoyl-reducing) | H+ + NADH + (2E)-Dodecenoyl-[acp] => NAD + Dodecanoyl-ACP | cytosol | 2.3.1.86 | KMAKEL_15470 or KMAKEL_19540 | -
dodecanoyl-[acyl-carrier-protein]:malonyl-[acyl-carrier-protein] C-acyltransferase (decarboxylating) | H+ + Dodecanoyl-ACP + Malonyl-acyl-carrierprotein- => CO2 + 3-oxotetradecanoyl-acp + ACP | cytosol | 2.3.1.179, 2.3.1.41 | KMAKEL_15470 or KMAKEL_15480 or KMAKEL_19540 or KMAKEL_19550 or KMAKEL_19555 | -
Octanoyl-[acyl-carrier protein]:malonyl-CoA C-acyltransferase(decarboxylating, oxoacyl- and enoyl-reducing) | H+ + NADH + (2E)-Octenoyl-[acp] => NAD + Octanoyl-ACP | cytosol | 2.3.1.86 | KMAKEL_15470 or KMAKEL_19540 | -
Octanoyl-[acyl-carrier protein]:malonyl-[acyl-carrier-protein] C-acyltransferase (decarboxylating) | H+ + Octanoyl-ACP + Malonyl-acyl-carrierprotein- => CO2 + 3-oxodecanoyl-acp + ACP | cytosol | 2.3.1.179, 2.3.1.41 | KMAKEL_15470 or KMAKEL_15480 or KMAKEL_19540 or KMAKEL_19550 or KMAKEL_19555 | -
Hexanoyl-[acyl-carrier protein]:malonyl-CoA C-acyltransferase(decarboxylating, oxoacyl- and enoyl-reducing) | H+ + NADH + (2E)-Hexenoyl-[acp] => NAD + Hexanoyl-ACP | cytosol | 2.3.1.86 | KMAKEL_15470 or KMAKEL_19540 | -
hexanoyl-[acyl-carrier protein]:malonyl-[acyl-carrier-protein] C-acyltransferase (decarboxylating) | H+ + Hexanoyl-ACP + Malonyl-acyl-carrierprotein- => CO2 + 3-oxooctanoyl-acp + ACP | cytosol | 2.3.1.179, 2.3.1.41 | KMAKEL_15470 or KMAKEL_15480 or KMAKEL_19540 or KMAKEL_19550 or KMAKEL_19555 | -
Decanoyl-[acyl-carrier protein]:malonyl-CoA C-acyltransferase(decarboxylating, oxoacyl- and enoyl-reducing) | H+ + NADH + (2E)-Decenoyl-[acp] => NAD + Decanoyl-ACP | cytosol | 2.3.1.86 | KMAKEL_15470 or KMAKEL_19540 | -
Decanoyl-[acyl-carrier protein]:malonyl-[acyl-carrier-protein] C-acyltransferase (decarboxylating) | H+ + Decanoyl-ACP + Malonyl-acyl-carrierprotein- => CO2 + 3-oxododecanoyl-acp + ACP | cytosol | 2.3.1.179, 2.3.1.41 | KMAKEL_15470 or KMAKEL_15480 or KMAKEL_19540 or KMAKEL_19550 or KMAKEL_19555 | -
Hexadecanoyl-[acyl-carrier protein]:malonyl-CoA C-acyltransferase(decarboxylating, oxoacyl- and enoyl-reducing) | H+ + NADH + (2E)-Hexadecenoyl-[acp] => NAD + hexadecanoyl-acp | cytosol | 2.3.1.86 | KMAKEL_15470 or KMAKEL_19540 | -
acyl-[acyl-carrier-protein]:NAD+ oxidoreductase | H+ + NADH + trans-2,3-Dehydroacyl-[acyl-carrier protein] => NAD + Acyl-[acyl-carrier protein] | cytosol | 1.3.1.9 | - | -
rxn07579 | H+ + NADH + (2E)-Octadecenoyl-[acp] => NAD + Stearoyl-[acyl-carrier protein] | cytosol | 1.3.1.9 | - | -
3-oxoacyl-[acyl-carrier-protein] synthase (n-C12:1) | H+ + Malonyl-acyl-carrierprotein- + cis-dec-3-enoyl-[acyl-carrier protein] => CO2 + ACP + 3-oxo-cis-dodec-5-enoyl-[acyl-carrier protein] | cytosol | 2.3.1.179, 2.3.1.41 | KMAKEL_15480 or KMAKEL_19550 or KMAKEL_19555 | -
enoyl-[acyl-carrier-protein] reductase (NADH) (n-C12:1) | H+ + NADH + trans-3-cis-5-dodecenoyl-[acyl-carrier protein] <=> NAD + cis-dodec-5-enoyl-[acyl-carrier protein] | cytosol | 1.3.1.9 | - | -
3-oxoacyl-[acyl-carrier-protein] synthase (n-C14:1) | H+ + Malonyl-acyl-carrierprotein- + cis-dodec-5-enoyl-[acyl-carrier protein] => CO2 + ACP + 3-oxo-cis-myristol-7-eoyl-[acyl-carrier protein] | cytosol | 2.3.1.179, 2.3.1.41 | KMAKEL_15480 or KMAKEL_19550 or KMAKEL_19555 | -
enoyl-[acyl-carrier-protein] reductase (NADH) (n-C14:1) | H+ + NADH + trans-3-cis-7-myristoleoyl-[acyl-carrier protein] <=> NAD + Tetradecenoyl-ACP | cytosol | 1.3.1.9 | - | -
3-oxoacyl-[acyl-carrier-protein] synthase (n-C16:1) | H+ + Malonyl-acyl-carrierprotein- + Tetradecenoyl-ACP => CO2 + ACP + 3-oxo-cis-palm-9-eoyl-[acyl-carrier protein] | cytosol | 2.3.1.179, 2.3.1.41 | KMAKEL_15480 or KMAKEL_19550 or KMAKEL_19555 | -
trans hexadecenoyl-[acp] reductase | H+ + NADH + (2E)-Hexadecenoyl-[acp] => NAD + Palmitoyl-ACP | cytosol | 1.3.1.9 | - | -
3-oxoacyl-[acyl-carrier-protein] synthase (n-C18:0) | H+ + Malonyl-acyl-carrierprotein- + Palmitoyl-ACP => CO2 + ACP + 3-Oxooctadecanoyl-[acyl-carrier protein] | cytosol | 2.3.1.179, 2.3.1.41 | KMAKEL_15480 or KMAKEL_19550 or KMAKEL_19555 | -
enoyl-[acyl-carrier-protein] reductase (NADH) (n-C16:1) | H+ + NADH + trans-3-cis-9-palmitoleoyl-[acyl-carrier protein] <=> NAD + Hexadecenoyl-ACP | cytosol | 1.3.1.9 | - | -
3-oxoacyl-[acyl-carrier-protein] synthase (n-C18:1) | H+ + Malonyl-acyl-carrierprotein- + Hexadecenoyl-ACP => CO2 + ACP + 3-oxo-cis-vacc-11-enoyl-[acyl-carrier protein] | cytosol | 2.3.1.179, 2.3.1.41 | KMAKEL_15480 or KMAKEL_19550 or KMAKEL_19555 | -
enoyl-[acyl-carrier-protein] reductase (NADH) (n-C18:1) | H+ + NADH + trans-3-cis-11-vacceoyl-[acyl-carrier protein] <=> NAD + Octadecenoyl-ACP | cytosol | 1.3.1.9 | - | -
acyl-CoA oxidase (octadecanoyl-CoA), peroxisomal | H+ + O2 + strcoa => H2O2 + (2E)-Octadecenoyl-CoA | cytosol | 1.3.3.6 | KMAKEL_15255 | -
acyl-CoA oxidase (hexadecanoyl-CoA), peroxisomal | O2 + Palmitoyl-CoA => H2O2 + (2E)-Hexadecenoyl-CoA | cytosol | 1.3.3.6 | KMAKEL_15255 | -
acyl-CoA oxidase | O2 + Myristoyl-CoA => H2O2 + (2E)-Tetradecenoyl-CoA | cytosol | 1.3.3.6 | KMAKEL_15255 | -
acyl-CoA oxidase (dodecanoyl-CoA), peroxisomal | O2 + Lauroyl-CoA => H2O2 + (2E)-Dodecenoyl-CoA | cytosol | 1.3.3.6 | KMAKEL_15255 | -
acyl-CoA oxidase (decanoyl-CoA), peroxisomal | O2 + Decanoyl-CoA => H2O2 + (2E)-Decenoyl-CoA | cytosol | 1.3.3.6 | KMAKEL_15255 | -
b-ketoacyl synthetase (Iso-C14:0) | 12 H+ + 8 NADPH + 4 Malonyl-acyl-carrierprotein- + Iso-C6:0 ACP => 4 CO2 + 4 H2O + 8 NADP + 4 ACP + Iso-C14:0 ACP | cytosol | 2.3.1.179, 2.3.1.41 | KMAKEL_15480 or KMAKEL_19550 or KMAKEL_19555 | -
b-ketoacyl synthetase (Iso-C15:0) | 12 H+ + 8 NADPH + 4 Malonyl-acyl-carrierprotein- + Iso-C7:0 ACP => 4 CO2 + 4 H2O + 8 NADP + 4 ACP + iso-C15:0 ACP | cytosol | 2.3.1.179, 2.3.1.41 | KMAKEL_15480 or KMAKEL_19550 or KMAKEL_19555 | -
b-ketoacyl synthetase (C15:0) | 15 H+ + 10 NADPH + 5 Malonyl-acyl-carrierprotein- + Fatty Acid (n-C5:0 ACP) => 5 CO2 + 5 H2O + 10 NADP + 5 ACP + pentadecanoyl-ACP (n-C15:0ACP) | cytosol | 2.3.1.179, 2.3.1.41 | KMAKEL_15480 or KMAKEL_19550 or KMAKEL_19555 | -
b-ketoacyl synthetase (Iso-C16:0) | 15 H+ + 10 NADPH + 5 Malonyl-acyl-carrierprotein- + Iso-C6:0 ACP => 5 CO2 + 5 H2O + 10 NADP + 5 ACP + Iso-C16:0 ACP | cytosol | 2.3.1.179, 2.3.1.41 | KMAKEL_15480 or KMAKEL_19550 or KMAKEL_19555 | -
b-ketoacyl synthetase (C17:0) | 18 H+ + 12 NADPH + 6 Malonyl-acyl-carrierprotein- + Fatty Acid (n-C5:0 ACP) => 6 CO2 + 6 H2O + 12 NADP + 6 ACP + heptadecanoyl-ACP (n-C17:0ACP) | cytosol | 2.3.1.179, 2.3.1.41 | KMAKEL_15480 or KMAKEL_19550 or KMAKEL_19555 | -
MALONYL-ACPDECARBOX-RXN | H+ + Malonyl-acyl-carrierprotein- => CO2 + Acetyl-ACP | cytosol | 2.3.1.179, 2.3.1.41 | KMAKEL_15480 or KMAKEL_19550 or KMAKEL_19555 | -
Acyl-[acyl-carrier-protein]:malonyl-[acyl-carrier-protein] C-acyltransferase (decarboxylating) | H+ + Malonyl-acyl-carrierprotein- + Acetyl-ACP => CO2 + Acetoacetyl-ACP + ACP | cytosol | 2.3.1.179, 2.3.1.41 | KMAKEL_15470 or KMAKEL_15480 or KMAKEL_19540 or KMAKEL_19550 or KMAKEL_19555 | -

Genes: KMAKEL_15470, KMAKEL_19540, KMAKEL_15480, KMAKEL_19550, KMAKEL_19555, KMAKEL_15255

Subsystem: (5Z)-dodecenoate biosynthesis II